Nucleotides in an organism or community that the file does not name
Subsystem of SRR9205927.asm1 (Gibbons-Lab/2021_microbiome_course_data), a genome-scale metabolic model of an organism or community that the file does not name. It holds 7 reactions and 7 genes.
The model file names no subsystems; reactions are grouped by the subsystem or pathway that their identifiers have in BiGG, VMH, KEGG or MetaCyc, so a group may be only a fragment of its pathway.

- DAMP + DATP <=> 2 DADP in the cytosol. Adenylate kinase (d form), encoded by k141_53_111.
- H2O + 3'-Phosphoadenylyl sulfate => Adenosine 5'-phosphosulfate + Phosphate in the cytosol. 3'-Phospho-5'-adenylyl sulfate 3'-phosphohydrolase (EC 3.1.3.7), encoded by k141_36_13.
- CMP + CTP <=> 2 CDP in the cytosol. Adenylate kinase, encoded by k141_53_111.
- CTP + DCMP <=> CDP + DCDP in the cytosol. Adenylate kinase, encoded by k141_53_111.
- DUDP + H2O => DUMP + H+ + Phosphate in the cytosol. Nucleoside-diphosphatase (dUDP) (EC 3.6.1.23), encoded by k141_59_17.
- ATP + DIDP; 2'-deoxyinosine-5'-diphosphate(3-) <=> ADP + DITP(4-) in the cytosol. Nucleoside-diphosphate kinase (ATP dIDP) (EC 2.7.4.6), encoded by k141_53_111 or k141_55_31.
- ATP + H+ + Sulfate => Adenosine 5'-phosphosulfate + Diphosphate in the cytosol. Sulfate adenylyltransferase (EC 2.7.7.4), encoded by k141_36_15 or (k141_36_16 and k141_36_17).